One subsystem of 1343071.3 (emmamglass/ProbioticsAndWomensHealth), a genome-scale metabolic model of Acinetobacter nosocomialis M2: 12 reactions and 17 genes.
The model file names no subsystems; reactions are grouped by the subsystem or pathway that their identifiers have in BiGG, VMH, KEGG or MetaCyc, so a group may be only a fragment of its pathway.
The model names genes by KEGG entries, such as acb:A1S_1899. These are probably homologs, not this organism's own genes.

reaction | equation | compartment | EC | gene rule | PMID
2-Dehydro-3-deoxy-D-octonate-8-phosphate | Phosphoenolpyruvate + D-Arabinose5-phosphate + H2O => Phosphate + 3-Deoxy-D-manno-octulosonate8-phosphate | cytosol | 2.5.1.55, 4.1.2.16 | acb:A1S_1899 | -
3-Deoxy-Manno-Octulosonate-8-Phosphatase | H2O + 3-Deoxy-D-manno-octulosonate8-phosphate => Phosphate + KDO | cytosol | 3.1.3.45 | ano:RR32_12080 | -
CTP:3-deoxy-D-manno-octulosonate cytidylyltransferase | KDO + CTP => CMP-KDO + PPi + H+ | cytosol | 2.7.7.38 | lyj:FKV23_08795 or ano:RR32_10100 | -
Cmp-3-Deoxy-D-Manno-Oct-2-Ulosonate:(Kdo)-Lipid Iva 3-Deoxy-D-Manno-Oct-2-Ulosonate Transferase | CMP-KDO + KDO-lipid IV(A) <=> kdo2-lipid iva + CMP + H+ | cytosol | 2.4.99.13 | ano:RR32_00860 | -
LAUROYLACYLTRAN-RXN | Dodecanoyl-ACP + kdo2-lipid iva <=> Lauroyl-KDO2-lipid IV(A) + ACP | cytosol | 2.3.1.-, 2.3.1.241 | ano:RR32_15895 or abab:BJAB0715_01429 or ano:RR32_04735 | -
(R)-3-Hydroxytetradecanoly-[Acyl-Carrier-Protein]:Udp-N-Acetyl-Glucosamine 3-O-(3-Hydroxytetradecanoyl)Transferase | UDP-N-acetylglucosamine + H+ + HMA <=> UDP-3-O-(beta-hydroxymyristoyl)-N-acetylglucosamine + ACP | cytosol | 2.3.1.129 | ano:RR32_07990 | -
LpxC deacetylase | H2O + UDP-3-O-(beta-hydroxymyristoyl)-N-acetylglucosamine <=> UDP-3-O-(beta-hydroxymyristoyl)-D-glucosamine + Acetate | cytosol | 3.5.1.108 | ano:RR32_00770 | -
(3R)-3-Hydroxymyristoyl-[Acyl-Carrier Protein]:Udp-3-O-[(3R)-3-Hydroxymyristoyl]-Alpha-D-Glucosamine N-Acetyltransferase | UDP-2,3-bis(3-hydroxytetradecanoyl)glucosamine + ACP <=> UDP-3-O-(beta-hydroxymyristoyl)-D-glucosamine + HMA | cytosol | 2.3.1.191 | lgt:E4T54_06310 or ano:RR32_07980 | -
Cmp-3-Deoxy-D-Manno-Oct-2-Ulosonate:Lipid Iva 3-Deoxy-D-Manno-Oct-2-Ulosonate Transferase | CMP-KDO + Lipid IV(A) <=> KDO-lipid IV(A) + CMP + H+ | cytosol | 2.4.99.12 | ano:RR32_00860 | -
Udp-2,3-Diacylglucosamine Pyrophosphatase | H2O + UDP-2,3-bis(3-hydroxytetradecanoyl)glucosamine => 2 H+ + UMP + Lipid X | cytosol | 3.6.1.54 | ano:RR32_07300 | -
Udp-2,3-Bis(3-Hydroxytetradecanoyl)Glucosamine:2,3-Bis-(3-Hydroxytetradecanoyl)-Alpha-D-Glucosaminyl-1-Phosphate 2,3-Bis(3-Hydroxytetradecanoyl)-Glucosaminyltransferase | UDP-2,3-bis(3-hydroxytetradecanoyl)glucosamine + Lipid X <=> Lipid A disaccharide + UDP | cytosol | 2.4.1.182 | bacc:BRDCF_p905 or ano:RR32_09690 | -
Lipid-A 4'-Kinase | ATP + Lipid A disaccharide <=> Lipid IV(A) + ADP + H+ | cytosol | 2.7.1.130 | ano:RR32_10105 or paeu:BN889_03330 | -

Genes: acb:A1S_1899, bacc:BRDCF_p905, ano:RR32_09690, ano:RR32_10105, paeu:BN889_03330, ano:RR32_00860, ano:RR32_15895, abab:BJAB0715_01429, ano:RR32_04735, lyj:FKV23_08795, ano:RR32_10100, ano:RR32_07990, ano:RR32_07300, ano:RR32_00770, ano:RR32_12080, lgt:E4T54_06310, ano:RR32_07980

Subsystem: Lipopolysaccharide biosynthesis